Histidine metabolism in Escherichia coli MS 182 1
Subsystem of AGORA2 Escherichia coli MS 182 1, a genome-scale metabolic model of Escherichia coli MS 182 1, version 2.01. It holds 16 reactions and 18 genes.

1. ATP phosphoribosyltransferase (ATPPRT), EC 2.4.2.17
   ATP + 5-Phospho-alpha-D-ribose 1-diphosphate → Diphosphate + 1-(5-Phosphoribosyl)-ATP  (cytosol)
   Genes: 749545.3.4288_1.peg
   MetaNetX MNXR68424

2. phosphoribosyl-ATP pyrophosphatase (PRATPP), EC 3.6.1.31
   H2O + 1-(5-Phosphoribosyl)-ATP → H+ + Diphosphate + 1-(5-Phosphoribosyl)-AMP  (cytosol)
   Genes: 749545.3.4281_5_4.peg
   MetaNetX MNXR4426

3. phosphoribosyl-AMP cyclohydrolase (PRAMPC), EC 3.5.4.19
   H2O + 1-(5-Phosphoribosyl)-AMP → 1-(5-Phosphoribosyl)-5-[(5-phosphoribosylamino)methylideneamino]imidazole-4-carboxamide  (cytosol)
   Genes: 749545.3.4281_5_4.peg
   MetaNetX MNXR4424

4. 1-(5-phosphoribosyl)-5-[(5-phosphoribosylamino)methylideneamino)imidazole-4-carboxamide isomerase (PRMICI), EC 5.3.1.16
   1-(5-Phosphoribosyl)-5-[(5-phosphoribosylamino)methylideneamino]imidazole-4-carboxamide ⇌ 5-[(5-phospho-1-deoxyribulos-1-ylamino)methylideneamino]-1-(5-phosphoribosyl)imidazole-4-carboxamide  (cytosol)
   Genes: 749545.3.4283_6.peg
   MetaNetX MNXR4439

5. Imidazole-glycerol-3-phosphate synthase (IG3PS), EC 2.4.2.-
   L-glutamine + 5-[(5-phospho-1-deoxyribulos-1-ylamino)methylideneamino]-1-(5-phosphoribosyl)imidazole-4-carboxamide → 5-Amino-1-(5-Phospho-D-ribosyl)imidazole-4-carboxamide + D-erythro-1-(Imidazol-4-yl)glycerol 3-phosphate + L-glutamate + H+  (cytosol)
   Genes: 749545.3.4284_7.peg
   MetaNetX MNXR31741

6. imidazoleglycerol-phosphate dehydratase (IGPDH), EC 4.2.1.19
   D-erythro-1-(Imidazol-4-yl)glycerol 3-phosphate → H2O + 3-(Imidazol-4-yl)-2-oxopropyl phosphate  (cytosol)
   Genes: 749545.3.4285_11_8.peg
   MetaNetX MNXR3090

7. Histidinol-phosphate aminotransferase (EC 2.6.1.9) (HSTPTr)
   2-Oxoglutarate + L-Histidinol phosphate ⇌ L-glutamate + 3-(Imidazol-4-yl)-2-oxopropyl phosphate  (cytosol)
   Genes: 749545.3.4286_9.peg
   MetaNetX MNXR31722

8. formimidoylglutamase (FGLU), EC 3.5.3.8
   N-Formimidoyl-L-glutamate + H2O + H+ → Formamide + L-glutamate  (cytosol)
   Genes: HMPREF9548_RS06365
   MetaNetX MNXR33152

9. histidinol-phosphatase (HISTP), EC 3.1.3.15
   H2O + L-Histidinol phosphate → L-Histidinol + phosphate  (cytosol)
   Genes: 749545.3.4285_11_8.peg
   MetaNetX MNXR2969

10. histidinol dehydrogenase (HISTD), EC 1.1.1.23
   H2O + L-Histidinol + 2 NAD+ → 3 H+ + L-histidine + 2 NADH  (cytosol)
   Genes: 749545.3.4287_15.peg
   MetaNetX MNXR2968

11. Histidine Decarboxylase (HISDC), EC 4.1.1.22, 4.1.1.28
   H+ + L-histidine → CO2 + Histamine  (cytosol)
   Genes: HMPREF9548_RS05020 or WP_001005579.1
   Rhea 20843; KEGG R01167; MetaNetX MNXR100581

12. L-histidinol:NAD+ oxidoreductase (HISTDOX)
   L-Histidinol + NAD+ ⇌ H+ + L-Histidinal + NADH  (cytosol)
   Genes: (WP_021529606.1 or HMPREF9548_RS03800) or (WP_021529606.1 or HMPREF9548_RS03800)
   MetaNetX MNXR58251

13. L-histidinal:NAD+ oxidoreductase (HISTLOX)
   H2O + L-Histidinal + NAD+ → 2 H+ + L-histidine + NADH  (cytosol)
   Genes: (WP_021529606.1 or HMPREF9548_RS03800) or (HMPREF9548_RS03800 or WP_021529606.1)
   MetaNetX MNXR59227

14. Imidazole Acetaldeyde Dehydrogenase (IMACTD), EC 1.2.1.3
   H2O + imidazole-4-acetaldehyde + NAD+ → 2 H+ + imidazol-4-ylacetate + NADH  (cytosol)
   Genes: WP_001075711.1 or WP_000153502.1 or WP_000115946.1 or WP_000183978.1
   Rhea 31062; KEGG R04065; MetaNetX MNXR95745

15. iad[c] amidohydrolase (INHINDH), EC 3.5.1.4
   H2O + Indole-3-acetamide → indole-3-acetate + Ammonium  (cytosol)
   Genes: HMPREF9548_RS22285
   MetaNetX MNXR81679

16. N-Formyl-L-aspartate amidohydrolase (NFASPAH)
   H2O + N-Formyl-L-aspartate ⇌ L-aspartate + Formate  (cytosol)
   Genes: HMPREF9548_RS10610